Phenylalanine metabolism in Volvox carteri
Subsystem of Volvox_carteri_SEED_model (dengxiao01/model_contorl), a genome-scale metabolic model of Volvox carteri. It holds 7 reactions and 3 genes.
The model file names no subsystems; reactions are grouped by the subsystem or pathway that their identifiers have in BiGG, VMH, KEGG or MetaCyc, so a group may be only a fragment of its pathway.

1. L-Phenylalanine:2-oxoglutarate aminotransferase, EC 2.6.1.1, 2.6.1.5, 2.6.1.57
   2-Oxoglutarate + L-Phenylalanine ⇌ L-Glutamate + Phenylpyruvate  (cytosol_0)
   Genes: Vocar20006194m or Vocar20003594m or Vocar20009272m

2. L-Phenylalanine:2-oxoglutarate aminotransferase, EC 2.6.1.1, 2.6.1.5, 2.6.1.57
   2-Oxoglutarate + L-Phenylalanine ⇌ L-Glutamate + Phenylpyruvate  (stroma_0)
   Genes: Vocar20006194m or Vocar20003594m or Vocar20009272m

3. L-Phenylalanine:2-oxoglutarate aminotransferase, EC 2.6.1.1, 2.6.1.5, 2.6.1.57
   2-Oxoglutarate + L-Phenylalanine ⇌ L-Glutamate + Phenylpyruvate  (mitochondria_0)
   Genes: Vocar20006194m or Vocar20003594m or Vocar20009272m

4. L-Phenylalanine:2-oxoglutarate aminotransferase, EC 2.6.1.1, 2.6.1.5, 2.6.1.57
   2-Oxoglutarate + L-Phenylalanine ⇌ L-Glutamate + Phenylpyruvate  (peroxisome_0)
   Genes: Vocar20006194m or Vocar20003594m or Vocar20009272m

5. L phenylalanine ammonia lyase trans cinnamate forming, EC 4.3.1.24, 4.3.1.25, 4.3.1.5
   L-Phenylalanine → NH3 + (E)-Cinnamate  (cytosol_0)
   Genes: unknown gene

6. trans-Cinnamate,NADPH:oxygen oxidoreductase (2-hydroxylating), EC 1.14.13.14
   NADPH + O2 + H+ + (E)-Cinnamate → H2O + NADP + trans-2-Hydroxycinnamate  (cytosol_0)
   Genes: unknown gene

7. S-Adenosyl-L-methionine:caffeoyl-CoA 3-O-methyltransferase, EC 2.1.1.104
   S-Adenosyl-L-methionine + Caffeoyl-CoA ⇌ S-Adenosyl-homocysteine + H+ + Feruloyl-CoA  (cytosol_0)
   Genes: unknown gene

Genes: Vocar20006194m, Vocar20003594m, Vocar20009272m